Glycine, serine, alanine, and threonine metabolism in Ruminococcus bicirculans ERR1022485
Subsystem of AGORA2 Ruminococcus bicirculans ERR1022485, a genome-scale metabolic model of Ruminococcus bicirculans ERR1022485, version 2.01. It holds 11 reactions and 11 genes.

- L-aspartate + ATP -> 4-Phospho-L-aspartate + ADP in the cytosol. aspartate kinase, irreversible, encoded by ERR1022485.contigs.RAST.CDS.1373.
- L-Aspartate 4-semialdehyde + NADP+ + phosphate <-> 4-Phospho-L-aspartate + H+ + NADPH in the cytosol. aspartate-semialdehyde dehydrogenase (EC 1.2.1.11), encoded by ERR1022485.contigs.RAST.CDS.1773.
- L-homoserine + NAD+ <-> L-Aspartate 4-semialdehyde + H+ + NADH in the cytosol. homoserine dehydrogenase (NADH) (EC 1.1.1.3), encoded by ERR1022485.contigs.RAST.CDS.1892.
- L-homoserine + NADP+ <-> L-Aspartate 4-semialdehyde + H+ + NADPH in the cytosol. homoserine dehydrogenase (NADPH) (EC 1.1.1.3), encoded by ERR1022485.contigs.RAST.CDS.1892.
- ATP + L-homoserine -> ADP + H+ + O-phosphonato-L-homoserine(2-) in the cytosol. homoserine kinase (EC 2.7.1.39), encoded by ERR1022485.contigs.RAST.CDS.1889 or ERR1022485.contigs.RAST.CDS.654.
- H2O + O-phosphonato-L-homoserine(2-) -> phosphate + L-threonine in the cytosol. Threonine Synthase (EC 4.2.3.1), encoded by ERR1022485.contigs.RAST.CDS.1443.
- L-threonine -> 2-Oxobutanoate + Ammonium in the cytosol. L-Threonine Deaminase (EC 4.3.1.19), encoded by ERR1022485.contigs.RAST.CDS.513.
- 3-Phospho-D-glycerate + NAD+ <-> 3-phosphonatooxypyruvate(3-) + H+ + NADH in the cytosol. 3-Phospho-D-glycerateNAD+ 2-oxidoreductase (EC 1.1.1.95), encoded by ERR1022485.contigs.RAST.CDS.540 or ERR1022485.contigs.RAST.CDS.845.
- 3-phosphonatooxypyruvate(3-) + L-glutamate -> 2-Oxoglutarate + O-Phospho-L-serine in the cytosol. Phosphoserine Transaminase (EC 2.6.1.52), encoded by ERR1022485.contigs.RAST.CDS.541.
- H2O + O-Phospho-L-serine -> phosphate + L-serine in the cytosol. Phosphoserine Phosphatase (L-Serine) (EC 3.1.3.3), encoded by ERR1022485.contigs.RAST.CDS.654.
- L-serine + 5,6,7,8-Tetrahydrofolate <-> Glycine + H2O + 5,10-Methylenetetrahydrofolate in the cytosol. Glycine Hydroxymethyltransferase, Reversible (EC 2.1.2.1), encoded by ERR1022485.contigs.RAST.CDS.1451.